One subsystem of Lactobacillus parabuchneri strain FAM23163 (Tjmoutinho/Lactobacillus), a genome-scale metabolic model of Lentilactobacillus parabuchneri: 3 reactions and 5 genes.
The model file names no subsystems; reactions are grouped by the subsystem or pathway that their identifiers have in BiGG, VMH, KEGG or MetaCyc, so a group may be only a fragment of its pathway.

1. 4-hydroxy-5-phenyltetrahydro-1,3-oxazin-2-one:NAD+ oxidoreductase, EC 1.1.1.1
   NAD + 4-Hydroxy-5-phenyltetrahydro-1,3-oxazin-2-one <-> NADH + H+ + 5-Phenyl-1,3-oxazinane-2,4-dione  (cytosol)
   Genes: 152331_._29_._peg_._1077 or 152331_._29_._peg_._1450 or 152331_._29_._peg_._1847 or 152331_._29_._peg_._1976 or 152331_._29_._peg_._2352

2. alcophosphamide:NAD+ oxidoreductase, EC 1.1.1.1
   NADH + H+ + Aldophosphamide <-> NAD + Alcophosphamide  (cytosol)
   Genes: 152331_._29_._peg_._1077 or 152331_._29_._peg_._1450 or 152331_._29_._peg_._1847 or 152331_._29_._peg_._1976 or 152331_._29_._peg_._2352

3. 2-phenyl-1,3-propanediol monocarbamate:NAD+ oxidoreductase, EC 1.1.1.1
   NAD + 2-Phenyl-1,3-propanediol monocarbamate <-> NADH + H+ + 3-Carbamoyl-2-phenylpropionaldehyde  (cytosol)
   Genes: 152331_._29_._peg_._1077 or 152331_._29_._peg_._1450 or 152331_._29_._peg_._1847 or 152331_._29_._peg_._1976 or 152331_._29_._peg_._2352

Genes: 152331_._29_._peg_._1077, 152331_._29_._peg_._1450, 152331_._29_._peg_._1847, 152331_._29_._peg_._1976, 152331_._29_._peg_._2352

Subsystem: Drug metabolism - cytochrome P450